Generated by homology with MetaCyc database (JunGeng/Microbiota-D3): oleate biosynthesis IV (anaerobic)
Organism: Blautia hansenii DSM 20583
5 reactions and 1 gene.

1. (3R,5Z)-3-hydroxy-tetradeca-5-enoyl-[acp] dehydratase, EC 4.2.1.59
   3R-5Z-3-hydroxy-tetradec-5-enoyl-ACPs -> 2E-5Z-tetradeca-2-5-dienoyl-ACPs + H2O  (system)
   Genes: fabZ

2. (3R,7Z)-3-hydroxy-hexadec-7-enoyl-[acp] dehydratase, EC 4.2.1.59
   3R-7Z-3-hydroxy-hexadec-7-enoyl-ACPs -> 2E-7Z-hexadeca-2-7-dienoyl-ACPs + H2O  (system)
   Genes: fabZ

3. (3R,9Z)-3-hydroxy-octadec-9-enoyl-[acp] dehydratase, EC 4.2.1.59
   3R-9Z-3-hydroxy-octadec-9-enoyl-ACPs -> 2E-9Z-octadeca-2-9-dienoyl-ACPs + H2O  (system)
   Genes: fabZ

4. (3R)-3-hydroxydodecanoyl dehydratase;(R)-3-hydroxydodecanoyl-[acp] dehydratase;(3R)-3-hydroxydodecanoyl-[acyl-carrier protein] dehydratase;(R)3-hydroxydodecanoyl-[acp]-[acyl-carrier protein]hydro-lyase (trans-dodeca-2-enoyl-[acyl-carrier-protein]-forming), EC 2.3.1.86, 2.3.1.85, 4.2.1.59
   D-3-Hydroxydodecanoyl-[acp] -> (2E)-Dodecenoyl-[acp] + H2O  (system)
   Genes: fabZ

5. (2E)-2-dodec-2-enoyl-[acyl-carrier protein] isomerase, EC 5.3.3.14
   (2E)-Dodecenoyl-[acp] -> 3Z-dodec-3-enoyl-ACPs  (system)
   Genes: fabZ